Heme synthesis in Escherichia coli 2 3916
Subsystem of AGORA2 Escherichia coli 2 3916, a genome-scale metabolic model of Escherichia coli 2 3916, version 2.01. It holds 9 reactions and 10 genes.

- Fe2+ + Protoporphyrin -> 2 H+ + Protoheme in the cytosol. Ferrochelatase, Cytosol, encoded by EC23916_RS07780.
- Farnesyl diphosphate + H2O + Protoheme -> Heme O + Diphosphate in the cytosol. Heme O synthase (EC 2.5.1.-), encoded by EC23916_RS07540.
- L-Glutamate 1-semialdehyde <-> 5-Amino-4-oxopentanoate in the cytosol. glutamate-1-semialdehyde aminotransferase (EC 5.4.3.8), encoded by EC23916_RS06305.
- 2 5-Amino-4-oxopentanoate -> 2 H2O + H+ + Porphobilinogen in the cytosol. Porphobilinogen Synthase (EC 4.2.1.24), encoded by EC23916_RS07245.
- H2O + 4 Porphobilinogen -> Hydroxymethylbilane + 4 Ammonium in the cytosol. Hydroxymethylbilane Synthase (EC 2.5.1.61, 4.3.1.8), encoded by EC23916_RS29255.
- Hydroxymethylbilane -> H2O + Uroporphyrinogen III in the cytosol. Uroporphyrinogen-Iii Synthase (EC 4.2.1.75), encoded by EC23916_RS29250 or (EC23916_RS07085 or WP_001275859.1).
- 4 H+ + Uroporphyrinogen III -> 4 CO2 + Coproporphyrinogen III in the cytosol. Uroporphyrinogen Decarboxylase (Uroporphyrinogen Iii) (EC 4.1.1.37), encoded by EC23916_RS08675.
- Coproporphyrinogen III + 2 H+ + O2 -> 2 CO2 + 2 H2O + Protoporphyrinogen IX in the cytosol. Coproporphyrinogen Oxidase (O2 Required) (EC 1.3.3.3), encoded by EC23916_RS14205.
- UroporphyrinogenI + 4 H+ -> 4 CO2 + Coproporphyrinogen I in the cytosol. uroporphyrinogen decarboxylase (uroporphyrinogen I) (EC 4.1.1.37), encoded by EC23916_RS08675.